One subsystem of 795 (SBRG/Pseudomonas_putida_GEMs), a genome-scale metabolic model of an organism or community that the file does not name: 3 reactions and 3 genes.
The model file names no subsystems; reactions are grouped by the subsystem or pathway that their identifiers have in BiGG, VMH, KEGG or MetaCyc, so a group may be only a fragment of its pathway.

reaction | equation | compartment | EC | gene rule | PMID
aconitate isomerase spontaneous | Trans-Aconitate ⇌ Cis-Aconitate | cytosol | 5.3.3.7 | 12633_04801 | -
Trans aconitate methyltransferase | Trans-Aconitate + S-Adenosyl-L-methionine → E-3-carboxy-2-pentenedioate 6-methyl ester + S-Adenosyl-L-homocysteine | cytosol | 2.1.1.144 | 12633_02008 | -
Manose epimerase | D-Mannose ⇌ D-Glucose | cytosol | - | PP_1014 | -

Subsystem: Alternate Carbon